Cardiolipin Biosynthesis CL(12:0/i-13:0/17:0/23:0) (SMP0620077)

Organism: Rattus norvegicus
Category: Metabolite Pathway / Metabolic
Propagated by homology from SMP0193204

Summary
Cardiolipin (CL) is an important component of the inner mitochondrial membrane where it constitutes about 20% of the total lipid composition. It is essential for the optimal function of numerous enzymes that are involved in mitochondrial energy metabolism (Wikipedia). Cardiolipin biosynthesis occurs mainly in the mitochondria, but there also exists an alternative synthesis route for CDP-diacylglycerol that takes place in the endoplasmic reticulum. This second route may supplement this pathway. All membrane-localized enzymes are coloured dark green in the image. First, dihydroxyacetone phosphate (or glycerone phosphate) from glycolysis is used by the cytosolic enzyme glycerol-3-phosphate dehydrogenase [NAD(+)] to synthesize sn-glycerol 3-phosphate. Second, the mitochondrial outer membrane enzyme glycerol-3-phosphate acyltransferase esterifies an acyl-group to the sn-1 position of sn-glycerol 3-phosphate to form 1-acyl-sn-glycerol 3-phosphate (lysophosphatidic acid or LPA). Third, the enzyme 1-acyl-sn-glycerol-3-phosphate acyltransferase converts LPA into phosphatidic acid (PA or 1,2-diacyl-sn-glycerol 3-phosphate) by esterifying an acyl-group to the sn-2 position of the glycerol backbone. PA is then transferred to the inner mitochondrial membrane to continue cardiolipin synthesis. Fourth, magnesium-dependent phosphatidate cytidylyltransferase catalyzes the conversion of PA into CDP-diacylglycerol. Fifth, CDP-diacylglycerol--glycerol-3-phosphate 3-phosphatidyltransferase synthesizes phosphatidylglycerophosphate (PGP). Sixth, phosphatidylglycerophosphatase and protein-tyrosine phosphatase dephosphorylates PGP to form phosphatidylglycerol (PG). Last, cardiolipin synthase catalyzes the synthesis of cardiolipin by transferring a phosphatidyl group from a second CDP-diacylglycerol to PG. It requires a divalent metal cation cofactor.

References
PMID 15057822, PMID 22673903, PMID 15489334, PMID 15632090